523796.83 (emmamglass/PATHGENN): Ubiquinone and other terpenoid-quinone biosynthesis
Organism: Staphylococcus aureus subsp. aureus ST398
21 reactions and 22 genes.
The model file names no subsystems; reactions are grouped by the subsystem or pathway that their identifiers have in BiGG, VMH, KEGG or MetaCyc, so a group may be only a fragment of its pathway.
The model names genes by KEGG entries, such as sug:SAPIG1469. These are probably homologs, not this organism's own genes.

1. R08774, EC 2.1.1.201
   2-Polyprenyl-6-methoxy-1,4-benzoquinone + S-Adenosyl-L-methionine <=> 2-Polyprenyl-3-methyl-6-methoxy-1,4-benzoquinone + S-Adenosyl-homocysteine + H+  (cytosol)
   Genes: sug:SAPIG1469 or sud:ST398NM01_0111

2. S-Adenosyl-L-Methione:Demethylmenaquinone Methyltransferase, EC 2.1.1.163
   S-Adenosyl-L-methionine + 2dmmq7 <=> mql7 + S-Adenosyl-homocysteine + H+  (cytosol)
   Genes: sug:SAPIG1469 or sud:ST398NM01_0111

3. S-adenosyl-L-methione:demethylmenaquinol methyltransferase, EC 2.1.1.163
   Demethylmenaquinol + S-Adenosyl-L-methionine <=> Menaquinol + S-Adenosyl-homocysteine + H+  (cytosol)
   Genes: sug:SAPIG1469 or sud:ST398NM01_0111

4. R05614, EC 2.1.1.64
   2-Octaprenyl-3-methyl-5-hydroxy-6-methoxy-1,4-benzoquinone + S-Adenosyl-L-methionine <=> Ubiquinone-8 + S-Adenosyl-homocysteine + 3 H+  (cytosol)
   Genes: span:AWL63_07680 or rbs:RHODOSMS8_02987

5. S-Adenosyl-L-Methionine:3-(All-Trans-Octaprenyl)Benzene-1,2-Diol 2-O-Methyltransferase, EC 2.1.1.222
   2-Octaprenyl-6-hydroxyphenol + S-Adenosyl-L-methionine <=> 2-Octaprenyl-6-methoxyphenol + S-Adenosyl-homocysteine + H+  (cytosol)
   Genes: span:AWL63_07680 or rbs:RHODOSMS8_02987

6. S-Adenosyl-L-Methionine:3-Polyprenylcatechol 1-O-Methyltransferase;, EC 2.1.1.-, 2.1.1.222
   3-Polyprenylcatechol + S-Adenosyl-L-methionine <=> 2-Polyprenyl-6-methoxyphenol + S-Adenosyl-homocysteine + H+  (cytosol)
   Genes: span:AWL63_07680 or rbs:RHODOSMS8_02987

7. R08781, EC 2.1.1.114, 2.1.1.64
   2-Polyprenyl-3-methyl-5-hydroxy-6-methoxy-1,4-benzoquinone + S-Adenosyl-L-methionine <=> S-Adenosyl-homocysteine + Q  (cytosol)
   Genes: span:AWL63_07680 or rbs:RHODOSMS8_02987

8. Nadh:Menaquinone Oxidoreductase, EC 1.6.5.2
   NADH + H+ + mql7 <=> NAD + Menaquinol  (cytosol)
   Genes: mii:BTJ40_11310 or bmyo:BG05_2706 or pdh:B9T62_06150 or swa:A284_10550

9. rxn03397_c, EC 2.1.1.201
   2-Octaprenyl-6-methoxy-1,4-benzoquinone + S-Adenosyl-L-methionine => 2-Octaprenyl-3-methyl-6-methoxy-1,4-benzoquinone + S-Adenosyl-homocysteine + H+  (cytosol)
   Genes: sug:SAPIG1469 or sud:ST398NM01_0111

10. Tyrosine Transaminase, EC 2.6.1.1, 2.6.1.5, 2.6.1.57
   L-Tyrosine + 2-Oxoglutarate <=> p-hydroxyphenylpyruvate + L-Glutamate  (cytosol)
   Genes: sug:SAPIG0801 or sud:ST398NM01_2728 or tphg:FUT81_09625 or mdv:C5Q96_00430

11. Menf, EC 5.4.4.2, 5.4.99.6
   Chorismate <=> Isochorismate  (cytosol)
   Genes: sud:ST398NM01_1040

12. Sephchc Synthase, EC 2.2.1.9
   Isochorismate + 2-Oxoglutarate + H+ => 2-Succinyl-5-enolpyruvyl-6-hydroxy-3-cyclohexene-1-carboxylate + CO2  (cytosol)
   Genes: sud:ST398NM01_1041

13. 5-Enolpyruvoyl-6-Hydroxy-2-Succinylcyclohex-3-Ene-1-Carboxylate Pyruvate-Lyase [(1R,6R)-6-Hydroxy-2-Succinylcyclohexa-2,4-Diene-1-Carboxylate-Forming], EC 4.2.99.20
   2-Succinyl-5-enolpyruvyl-6-hydroxy-3-cyclohexene-1-carboxylate => Pyruvate + SHCHC  (cytosol)
   Genes: sud:ST398NM01_1042

14. (1R,6R)-6-hydroxy-2-succinylcyclohexa-2,4-diene-1-carboxylate hydrolyase (2-succinylbenzoate-forming), EC 4.2.1.113
   SHCHC => Succinylbenzoate + H2O  (cytosol)
   Genes: sug:SAPIG1842

15. O-Succinylbenzoate:CoA ligase (AMP-forming), EC 6.2.1.26
   Succinylbenzoate + ATP + CoA => Succinylbenzoyl-CoA + PPi + AMP + H+  (cytosol)
   Genes: sud:ST398NM01_1844

16. Naphthoate Synthase, EC 4.1.3.36
   Succinylbenzoyl-CoA + H+ <=> 1,4-Dihydroxy-2-naphthoyl-CoA + H2O  (cytosol)
   Genes: sar:SAR1019

17. 1,4-dihydroxy-2-naphthoyl-CoA hydrolase, EC 3.1.2.28
   H2O + 1,4-Dihydroxy-2-naphthoyl-CoA => CoA + H+ + 1-4-Dihydroxy-2-naphthoate  (cytosol)
   Genes: sdp:NCTC12225_02125

18. rxn04673, EC 2.5.1.-
   1-4-Dihydroxy-2-naphthoate + Phytyl diphosphate => Demethylphylloquinone + CO2 + PPi + 2 H+  (cytosol)
   Genes: sau:SA0894

19. rxn04674, EC 2.1.1.163
   S-Adenosyl-L-methionine + Demethylphylloquinone => Vitamin K1 + S-Adenosyl-homocysteine + H+  (cytosol)
   Genes: sug:SAPIG1469 or sud:ST398NM01_0111

20. R07501, EC 2.1.1.-, 2.1.1.295
   2-Methyl-6-phytylquinol + S-Adenosyl-L-methionine => 2,3-Dimethyl-5-phytylquinol + S-Adenosyl-homocysteine + H+  (cytosol)
   Genes: cps:CPS_3306

21. 4-Hydroxybenzoyl-CoA hydrolase, EC 3.1.2.23
   4-Hydroxybenzoyl-CoA + H2O => 4-Hydroxybenzoate + CoA + H+  (cytosol)
   Genes: ppud:DW66_4438

Genes: sau:SA0894, sug:SAPIG1469, sud:ST398NM01_0111, sar:SAR1019, sug:SAPIG0801, sud:ST398NM01_2728, tphg:FUT81_09625, mdv:C5Q96_00430, sdp:NCTC12225_02125, sug:SAPIG1842, sud:ST398NM01_1844, mii:BTJ40_11310, bmyo:BG05_2706, pdh:B9T62_06150, swa:A284_10550, span:AWL63_07680, rbs:RHODOSMS8_02987, sud:ST398NM01_1041, sud:ST398NM01_1040, cps:CPS_3306, sud:ST398NM01_1042, ppud:DW66_4438